One subsystem of SRR9205936.asm1 (Gibbons-Lab/2021_microbiome_course_data), a genome-scale metabolic model of an organism or community that the file does not name: 6 reactions and 3 genes.
The model file names no subsystems; reactions are grouped by the subsystem or pathway that their identifiers have in BiGG, VMH, KEGG or MetaCyc, so a group may be only a fragment of its pathway.

1. 3  nucleotidase  3  AMP, EC 3.1.3.6
   3 AMP + H2O ⇌ Adenosine + Phosphate  (cytosol)
   Genes: k141_15_17

2. 3  nucleotidase  3  UMP, EC 3.1.3.6
   3 UMP + H2O ⇌ Phosphate + Uridine  (cytosol)
   Genes: k141_15_17

3. 3  nucleotidase  3  cMP, EC 3.1.3.6
   3 CMP + H2O ⇌ Cytidine + Phosphate  (cytosol)
   Genes: k141_15_17

4. 3  nucleotidase  guanosine 3  phosphate, EC 3.1.3.6
   Guanosine 3 phosphate + H2O ⇌ Guanosine + Phosphate  (cytosol)
   Genes: k141_15_17

5. Deoxycytidine kinase, EC 2.7.1.145, 2.7.1.213, 2.7.1.74
   ATP + Deoxycytidine → ADP + DCMP + H+  (cytosol)
   Genes: k141_72_348

6. Phosphoribosylformylglycinamidine synthase, EC 6.3.5.3
   ATP + N2-Formyl-N1-(5-phospho-D-ribosyl)glycinamide + L-Glutamine + H2O → ADP + 2-(Formamido)-N1-(5-phospho-D-ribosyl)acetamidine + L-Glutamate + 2 H+ + Phosphate  (cytosol)
   Genes: k141_53_79

Subsystem: Nucleotides and nucleic acids